Cardiolipin Biosynthesis CL(18:2(9Z,11Z)/18:2(9Z,11Z)/16:0/16:0) (SMP0294092)

Organism: Mus musculus
Category: Metabolite Pathway / Metabolic

Description:
Cardiolipin (CL) is an important component of the inner mitochondrial membrane where it constitutes about 20% of the total lipid composition. It is essential for the optimal function of numerous enzymes that are involved in mitochondrial energy metabolism (Wikipedia). Cardiolipin biosynthesis occurs mainly in the mitochondria, but there also exists an alternative synthesis route for CDP-diacylglycerol that takes place in the endoplasmic reticulum. This second route may supplement this pathway. All membrane-localized enzymes are coloured dark green in the image. First, dihydroxyacetone phosphate (or glycerone phosphate) from glycolysis is used by the cytosolic enzyme glycerol-3-phosphate dehydrogenase [NAD(+)] to synthesize sn-glycerol 3-phosphate. Second, the mitochondrial outer membrane enzyme glycerol-3-phosphate acyltransferase esterifies an acyl-group to the sn-1 position of sn-glycerol 3-phosphate to form 1-acyl-sn-glycerol 3-phosphate (lysophosphatidic acid or LPA). Third, the enzyme 1-acyl-sn-glycerol-3-phosphate acyltransferase converts LPA into phosphatidic acid (PA or 1,2-diacyl-sn-glycerol 3-phosphate) by esterifying an acyl-group to the sn-2 position of the glycerol backbone. PA is then transferred to the inner mitochondrial membrane to continue cardiolipin synthesis. Fourth, magnesium-dependent phosphatidate cytidylyltransferase catalyzes the conversion of PA into CDP-diacylglycerol. Fifth, CDP-diacylglycerol--glycerol-3-phosphate 3-phosphatidyltransferase synthesizes phosphatidylglycerophosphate (PGP). Sixth, phosphatidylglycerophosphatase and protein-tyrosine phosphatase dephosphorylates PGP to form phosphatidylglycerol (PG). Last, cardiolipin synthase catalyzes the synthesis of cardiolipin by transferring a phosphatidyl group from a second CDP-diacylglycerol to PG. It requires a divalent metal cation cofactor.

References:
PMID 3027100, PMID 3755721, PMID 3015943, PMID 1721057, PMID 16682971, PMID 16141072